Path2Models BMID000000140390: Aminobenzoate degradation
Organism: Lactobacillus kefiranofaciens (strain ZW3)
1 reaction and 1 gene.
The model assigns no subsystems; reactions are grouped by the KEGG pathway of their KEGG reaction, so a group may be only a fragment of its pathway. Arrows are two-way because the pipeline did not curate directions.

reaction | equation | compartment | EC | gene rule | PMID
MNXR59251_i: Benzoyl phosphate phosphohydrolase | H2O + Benzoyl phosphate <=> 2 H(+) + benzoate + phosphate | intracellular | 3.6.1.7 | WANG_0264 | -